Pentose phosphate pathway - Bacillus subtilis subsp. subtilis BSP1
KEGG pathway bsl00030
Organism: Bacillus subtilis subsp. subtilis BSP1 (Prokaryotes > Bacteria > Bacilli > Bacillus)
Projected from a reference pathway through KEGG orthologs, so not all of it need apply to this organism.
Class: Metabolism > Carbohydrate metabolism

Pentose phosphate pathway (Pentose phosphate cycle) (module M00004, complete in this genome):
(1) beta-D-Glucose 6-phosphate => D-Glucono-1,5-lactone 6-phosphate. beta-D-Glucose 6-phosphate + NADP+ <=> D-Glucono-1,5-lactone 6-phosphate + NADPH + H+ (R02736, EC 1.1.1.363, 1.1.1.49). Catalysed by glucose-6-phosphate 1-dehydrogenase: A7A1_3658. Alternatively: beta-D-Glucose 6-phosphate + NAD+ <=> D-Glucono-1,5-lactone 6-phosphate + NADH + H+ (R10907, EC 1.1.1.363). Catalysed by glucose-6-phosphate 1-dehydrogenase: A7A1_3658.
(2) D-Glucono-1,5-lactone 6-phosphate => 6-Phospho-D-gluconate. D-Glucono-1,5-lactone 6-phosphate + H2O <=> 6-Phospho-D-gluconate (R02035, EC 3.1.1.31). Catalysed by 6-phosphogluconolactonase: A7A1_1445.
(3) 6-Phospho-D-gluconate => D-Ribulose 5-phosphate. 6-Phospho-D-gluconate + NADP+ <=> D-Ribulose 5-phosphate + CO2 + NADPH + H+ (R01528, EC 1.1.1.44). Catalysed by 6-phosphogluconate dehydrogenase: A7A1_0856, A7A1_3657. Alternatively: 6-Phospho-D-gluconate + NAD+ <=> D-Ribulose 5-phosphate + CO2 + NADH + H+ (R10221, EC 1.1.1.343). Catalysed by 6-phosphogluconate dehydrogenase: A7A1_0856, A7A1_3657.
(4) D-Ribulose 5-phosphate <=> D-Xylulose 5-phosphate (R01529, EC 5.1.3.1). Catalysed by ribulose-phosphate 3-epimerase: A7A1_3506.
(5) From the product of step 3: D-Ribulose 5-phosphate <=> D-Ribose 5-phosphate. D-Ribose 5-phosphate <=> D-Ribulose 5-phosphate (R01056, EC 5.3.1.6). Catalysed by ribose 5-phosphate isomerase B: A7A1_1019.
(6) D-Ribose 5-phosphate + D-Xylulose 5-phosphate <=> Sedoheptulose 7-phosphate + D-Glyceraldehyde 3-phosphate. Sedoheptulose 7-phosphate + D-Glyceraldehyde 3-phosphate <=> D-Ribose 5-phosphate + D-Xylulose 5-phosphate (R01641, EC 2.2.1.1). Catalysed by transketolase: A7A1_0676.
(7) Sedoheptulose 7-phosphate + D-Glyceraldehyde 3-phosphate <=> D-Erythrose 4-phosphate + D-Fructose 6-phosphate (R08575, EC 2.2.1.2). Catalysed by transaldolase: A7A1_2731.
(8) D-Erythrose 4-phosphate + D-Xylulose 5-phosphate <=> D-Fructose 6-phosphate + D-Glyceraldehyde 3-phosphate. D-Fructose 6-phosphate + D-Glyceraldehyde 3-phosphate <=> D-Erythrose 4-phosphate + D-Xylulose 5-phosphate (R01067, EC 2.2.1.1). Catalysed by transketolase: A7A1_0676.
(9) D-Fructose 6-phosphate <=> alpha-D-Glucose 6-phosphate. alpha-D-Glucose 6-phosphate <=> D-Fructose 6-phosphate (R13199, EC 5.3.1.9). Catalysed by glucose-6-phosphate isomerase: A7A1_2247.
(10) alpha-D-Glucose 6-phosphate <=> beta-D-Glucose 6-phosphate (R02739, EC 5.3.1.9). Catalysed by glucose-6-phosphate isomerase: A7A1_2247.

Formaldehyde assimilation, ribulose monophosphate pathway (module M00345, complete in this genome):
(1) D-Ribulose 5-phosphate + Formaldehyde <=> D-arabino-Hex-3-ulose 6-phosphate (R05338, EC 4.1.2.43). Catalysed by 3-hexulose-6-phosphate synthase: A7A1_1851.
(2) D-arabino-Hex-3-ulose 6-phosphate <=> D-Fructose 6-phosphate (R05339, EC 5.3.1.27). Catalysed by 6-phospho-3-hexuloisomerase: A7A1_1852.
(3) D-Fructose 6-phosphate => D-Fructose 1,6-bisphosphate. ATP + D-Fructose 6-phosphate <=> ADP + D-Fructose 1,6-bisphosphate (R00756, EC 2.7.1.11). Catalysed by 6-phosphofructokinase 1: A7A1_0762.
(4) D-Fructose 1,6-bisphosphate <=> D-Glyceraldehyde 3-phosphate. D-Fructose 1,6-bisphosphate <=> Glycerone phosphate + D-Glyceraldehyde 3-phosphate (R01068, EC 4.1.2.13). Catalysed by fructose-bisphosphate aldolase, class II: A7A1_2730.

Further reactions:
* 2-Dehydro-3-deoxy-6-phospho-D-gluconate <=> D-Glyceraldehyde 3-phosphate + Pyruvate (R05605, EC 4.1.2.14). Catalysed by 2-dehydro-3-deoxyphosphogluconate aldolase / (4S)-4-hydroxy-2-oxoglutarate aldolase: A7A1_2896.
* 2-Dehydro-3-deoxy-D-gluconate => 2-Dehydro-3-deoxy-6-phospho-D-gluconate. ATP + 2-Dehydro-3-deoxy-D-gluconate <=> ADP + 2-Dehydro-3-deoxy-6-phospho-D-gluconate (R01541, EC 2.7.1.45). Catalysed by 2-dehydro-3-deoxygluconokinase: A7A1_2897.
* D-Fructose 1,6-bisphosphate => D-Fructose 6-phosphate. D-Fructose 1,6-bisphosphate + H2O <=> D-Fructose 6-phosphate + Orthophosphate (R00762, EC 3.1.3.11). Catalysed by fructose-1,6-bisphosphatase II: A7A1_2733.
* alpha-D-Glucose 6-phosphate <=> beta-D-Fructose 6-phosphate (R02740, EC 5.3.1.9). Catalysed by glucose-6-phosphate isomerase: A7A1_2247.
* D-Gluconic acid => 6-Phospho-D-gluconate. ATP + D-Gluconic acid <=> ADP + 6-Phospho-D-gluconate (R01737, EC 2.7.1.12). Catalysed by gluconokinase: A7A1_2398.
* D-Gluconic acid <=> 2-Keto-D-gluconic acid. D-Gluconic acid + NADP+ <=> 2-Keto-D-gluconic acid + NADPH + H+ (R01739, EC 1.1.1.215). Catalysed by glyoxylate/hydroxypyruvate/2-ketogluconate reductase: A7A1_2688.
* D-Ribose <=> D-Ribose 5-phosphate. ATP + D-Ribose <=> ADP + D-Ribose 5-phosphate (R01051, EC 2.7.1.15). Catalysed by ribokinase: A7A1_1125.
* alpha-D-Ribose 1-phosphate <=> D-Ribose 5-phosphate (R01057, EC 5.4.2.2, 5.4.2.7). Catalysed by phosphoglucomutase: A7A1_3796; phosphopentomutase: A7A1_3044.
* beta-D-Glucose <=> D-Glucono-1,5-lactone. beta-D-Glucose + NAD+ <=> D-Glucono-1,5-lactone + NADH + H+ (R01520, EC 1.1.1.47). Catalysed by glucose 1-dehydrogenase: A7A1_1915, A7A1_3085.
* beta-D-Glucose <=> D-Glucono-1,5-lactone. beta-D-Glucose + NADP+ <=> D-Glucono-1,5-lactone + NADPH + H+ (R01521, EC 1.1.1.47). Catalysed by glucose 1-dehydrogenase: A7A1_1915, A7A1_3085.
* 2-Deoxy-D-ribose 1-phosphate <=> 2-Deoxy-D-ribose 5-phosphate (R02749, EC 5.4.2.7). Catalysed by phosphopentomutase: A7A1_3044.
* 2-Deoxy-D-ribose 5-phosphate <=> D-Glyceraldehyde 3-phosphate. 2-Deoxy-D-ribose 5-phosphate <=> D-Glyceraldehyde 3-phosphate + Acetaldehyde (R01066, EC 4.1.2.4). Catalysed by deoxyribose-phosphate aldolase: A7A1_2000.
* Deoxyribose <=> 2-Deoxy-D-ribose 5-phosphate. 2-Deoxy-D-ribose 5-phosphate + ADP <=> Deoxyribose + ATP (R02750, EC 2.7.1.15). Catalysed by ribokinase: A7A1_1125.

Modules complete in this genome:
* Formaldehyde assimilation, ribulose monophosphate pathway (M00345)
* Pentose phosphate pathway (Pentose phosphate cycle) (M00004)
* Pentose phosphate pathway, oxidative phase, glucose-6P => ribulose-5P (M00006)
* Pentose phosphate pathway, non-oxidative phase, fructose-6P => ribose-5P (M00007)
* Galacturonate degradation, bacteria, galacturonate => pyruvate + glyceraldehyde-3P (M00631)
